Terpenoid backbone biosynthesis in Streptococcus constellatus subsp. pharyngis SK1060
Subsystem of AGORA 1.03 Streptococcus constellatus subsp. pharyngis SK1060, a genome-scale metabolic model of Streptococcus constellatus subsp. pharyngis SK1060. It holds 11 reactions and 1 gene.

- Glyceraldehyde 3-phosphate + H+ + pyruvate -> CO2 + 1-deoxy-D-xylulose 5-phosphate in the cytosol. 1-deoxy-D-xylulose 5-phosphate synthase (EC 2.2.1.7), no gene assigned.
- 1-deoxy-D-xylulose 5-phosphate + H+ + NADPH -> 2-C-methyl-D-erythritol 4-phosphate + NADP+ in the cytosol. 1-deoxy-D-xylulose reductoisomerase (EC 1.1.1.267), no gene assigned.
- 2-C-methyl-D-erythritol 4-phosphate + CTP + H+ -> 4-(cytidine 5-diphospho)-2-C-methyl-D-erythritol + Diphosphate in the cytosol. 2-C-methyl-D-erythritol 4-phosphate cytidylyltransferase (EC 2.7.7.60), no gene assigned.
- 4-(cytidine 5-diphospho)-2-C-methyl-D-erythritol + ATP -> 2-phospho-4-(cytidine 5-diphospho)-2-C-methyl-D-erythritol + ADP + H+ in the cytosol. 4-(cytidine 5-diphospho)-2-C-methyl-D-erythritol kinase (EC 2.7.1.148), no gene assigned.
- 2-phospho-4-(cytidine 5-diphospho)-2-C-methyl-D-erythritol -> 2-C-methyl-D-erythritol 2,4-cyclodiphosphate + CMP in the cytosol. 2-C-methyl-D-erythritol 2,4-cyclodiphosphate synthase (EC 4.6.1.12), no gene assigned.
- 2-C-methyl-D-erythritol 2,4-cyclodiphosphate + NADH -> 1-hydroxy-2-methyl-2-(E)-butenyl 4-diphosphate + H2O + NAD+ in the cytosol. 2C-methyl-D-erythritol 2,4 cyclodiphosphate dehydratase, no gene assigned.
- 1-hydroxy-2-methyl-2-(E)-butenyl 4-diphosphate + H+ + NADH -> Dimethylallyl diphosphate + H2O + NAD+ in the cytosol. 1-hydroxy-2-methyl-2-(E)-butenyl 4-diphosphate reductase (dmpp) (EC 1.17.1.2), no gene assigned.
- 2-trans,6-trans,10-trans-geranylgeranyl diphosphate(3-) + Isopentenyl diphosphate -> all-trans-Pentaprenyl diphosphate + Diphosphate in the cytosol. geranylgeranyltranstransferase (EC 2.5.1.81), encoded by g.23362.CDS.1308.
- Isopentenyl diphosphate + all-trans-Pentaprenyl diphosphate -> all-trans-Hexaprenyl diphosphate + Diphosphate in the cytosol. trans-pentaprenyltranstransferase (EC 2.5.1.-), encoded by g.23362.CDS.1308.
- all-trans-Hexaprenyl diphosphate + Isopentenyl diphosphate -> all-trans-Heptaprenyl diphosphate + Diphosphate in the cytosol. trans-hexaprenyltranstransferase (EC 2.5.1.-), encoded by g.23362.CDS.1308.
- all-trans-Heptaprenyl diphosphate + Isopentenyl diphosphate -> all-trans-Octaprenyl diphosphate + Diphosphate in the cytosol. all-trans-Heptaprenyltransferase, encoded by g.23362.CDS.1308.